AGORA2 Enterococcus faecalis R508: Glycerophospholipid metabolism (part 2 of 2)
Organism: Enterococcus faecalis R508
176 reactions and 61 genes.

- Glycerol 3-phosphate + H+ + fa1coa,Iso-C14:0 CoA Isotetradecanoyl-CoA → 1-isotetradecanoyl-sn-glycerol 3-phosphate (12-methyl-tridecanoyl, iso-C14) + CoA in the cytosol. isotetradecanoyl-glycerol-3-phosphate O-acyltransferase (EC 2.3.1.15), encoded by WP_002360243.1 or (HMPREF1344_RS10135 and HMPREF1344_RS16220).
- 1-isotetradecanoyl-sn-glycerol 3-phosphate (12-methyl-tridecanoyl, iso-C14) + fa1coa,Iso-C14:0 CoA Isotetradecanoyl-CoA → CoA + H+ + 1,2-diisotetradecanoyl-sn-glycerol 3-phosphate (12-methyl-tridecanoyl, iso-C14) in the cytosol. isotetradecanoyl-1-acylglycerol-3-phosphate O-acyltransferase (EC 2.3.1.51), encoded by WP_002367188.1 or HMPREF1344_RS08330.
- CTP + H+ + 1,2-diisotetradecanoyl-sn-glycerol 3-phosphate (12-methyl-tridecanoyl, iso-C14) → CDP-1,2-diisotetradecanoylglycerol (12-methyl-tridecanoyl, iso-C14) + Diphosphate in the cytosol. isotetradecanoyl-phosphatidate cytidylyltransferase (EC 2.7.7.41), encoded by HMPREF1344_RS09190 or WP_002359680.1.
- CDP-1,2-diisotetradecanoylglycerol (12-methyl-tridecanoyl, iso-C14) + Glycerol 3-phosphate → CMP + H+ + Phosphatidylglycerophosphate (12-methyltridecanoyl, iso-C14) in the cytosol. isotetradecanoyl-CDPdiacylglycerolsn-glycerol-3-phosphate 3-phosphatidyltransferase (EC 2.7.8.5), encoded by WP_002365382.1 or HMPREF1344_RS10315.
- H2O + Phosphatidylglycerophosphate (12-methyltridecanoyl, iso-C14) → Phosphatidylglycerol (12-methyltridecanoyl, iso-C14) + phosphate in the cytosol. isotetradecanoyl-Phosphatidylglycerophosphate phosphohydrolase (EC 3.1.3.27), encoded by WP_002355457.1.
- Glycerol 3-phosphate + H+ + fa3coa,Iso-C15:0 CoA Isopentadecanoyl-CoA → 1-isopentadecanoyl-sn-glycerol 3-phosphate (13-methyl-tetradecanoyl, iso-C15) + CoA in the cytosol. isopentadecanoyl-glycerol-3-phosphate O-acyltransferase (EC 2.3.1.15), encoded by WP_002360243.1 or (HMPREF1344_RS10135 and HMPREF1344_RS16220).
- 1-isopentadecanoyl-sn-glycerol 3-phosphate (13-methyl-tetradecanoyl, iso-C15) + fa3coa,Iso-C15:0 CoA Isopentadecanoyl-CoA → CoA + H+ + 1,2-diisopentadecanoyl-sn-glycerol 3-phosphate (13-methyl-tetradecanoyl, iso-C15) in the cytosol. isopentadecanoyl-1-acylglycerol-3-phosphate O-acyltransferase (EC 2.3.1.51), encoded by HMPREF1344_RS08330 or WP_002367188.1.
- CTP + H+ + 1,2-diisopentadecanoyl-sn-glycerol 3-phosphate (13-methyl-tetradecanoyl, iso-C15) → CDP-1,2-diisopentadecanoylglycerol (13-methyl-tetradecanoyl, iso-C15) + Diphosphate in the cytosol. isopentadecanoyl-phosphatidate cytidylyltransferase (EC 2.7.7.41), encoded by HMPREF1344_RS09190 or WP_002359680.1.
- CDP-1,2-diisopentadecanoylglycerol (13-methyl-tetradecanoyl, iso-C15) + Glycerol 3-phosphate → CMP + H+ + Phosphatidylglycerophosphate (13-methyltetradecanoyl, iso-C15) in the cytosol. isopentadecanoyl-CDPdiacylglycerolsn-glycerol-3-phosphate 3-phosphatidyltransferase (EC 2.7.8.5), encoded by WP_002365382.1 or HMPREF1344_RS10315.
- H2O + Phosphatidylglycerophosphate (13-methyltetradecanoyl, iso-C15) → Phosphatidylglycerol (13-methyltetradecanoyl, iso-C15) + phosphate in the cytosol. isopentadecanoyl-Phosphatidylglycerophosphate phosphohydrolase (EC 3.1.3.27), encoded by WP_002355457.1.
- Glycerol 3-phosphate + H+ + fa6coa,Iso-C16:0 CoA Isohexadecanoyl-CoA → 1-isohexadecanoyl-sn-glycerol 3-phosphate (14-methyl-pentadecanoyl, iso-C16) + CoA in the cytosol. isohexadecanoyl-glycerol-3-phosphate O-acyltransferase (EC 2.3.1.15), encoded by WP_002360243.1 or (HMPREF1344_RS10135 and HMPREF1344_RS16220).
- 1-isohexadecanoyl-sn-glycerol 3-phosphate (14-methyl-pentadecanoyl, iso-C16) + fa6coa,Iso-C16:0 CoA Isohexadecanoyl-CoA → CoA + H+ + 1,2-diisohexadecanoyl-sn-glycerol 3-phosphate (14-methyl-pentadecanoyl, iso-C16) in the cytosol. isohexadecanoyl-1-acylglycerol-3-phosphate O-acyltransferase (EC 2.3.1.51), encoded by WP_002367188.1 or HMPREF1344_RS08330.
- CTP + H+ + 1,2-diisohexadecanoyl-sn-glycerol 3-phosphate (14-methyl-pentadecanoyl, iso-C16) → CDP-1,2-diisohexadecanoylglycerol (14-methyl-pentadecanoyl, iso-C16) + Diphosphate in the cytosol. isohexadecanoyl-phosphatidate cytidylyltransferase (EC 2.7.7.41), encoded by WP_002359680.1 or HMPREF1344_RS09190.
- CDP-1,2-diisohexadecanoylglycerol (14-methyl-pentadecanoyl, iso-C16) + Glycerol 3-phosphate → CMP + H+ + Phosphatidylglycerophosphate (14-methylpentadecanoyl, iso-C16) in the cytosol. isohexadecanoyl-CDPdiacylglycerolsn-glycerol-3-phosphate 3-phosphatidyltransferase (EC 2.7.8.5), encoded by WP_002365382.1 or HMPREF1344_RS10315.
- H2O + Phosphatidylglycerophosphate (14-methylpentadecanoyl, iso-C16) → Phosphatidylglycerol (14-methylpentadecanoyl, iso-C16) + phosphate in the cytosol. isohexadecanoyl-Phosphatidylglycerophosphate phosphohydrolase (EC 3.1.3.27), encoded by WP_002355457.1.
- Glycerol 3-phosphate + fa11coa, Iso-C17:0 CoA Isoheptadecanoyl-CoA → 1-isoheptadecanoyl-sn-glycerol 3-phosphate (15-methyl-hexadecanoyl, iso-C17) + CoA in the cytosol. isoheptadecanoyl-glycerol-3-phosphate O-acyltransferase (EC 2.3.1.15), encoded by WP_002360243.1 or (HMPREF1344_RS10135 and HMPREF1344_RS16220).
- 1-isoheptadecanoyl-sn-glycerol 3-phosphate (15-methyl-hexadecanoyl, iso-C17) + fa11coa, Iso-C17:0 CoA Isoheptadecanoyl-CoA → CoA + 1,2-diisoheptadecanoyl-sn-glycerol 3-phosphate (15-methyl-hexadecanoyl, iso-C17) in the cytosol. isoheptadecanoyl-1-acylglycerol-3-phosphate O-acyltransferase (EC 2.3.1.51), encoded by HMPREF1344_RS08330 or WP_002367188.1.
- CTP + H+ + 1,2-diisoheptadecanoyl-sn-glycerol 3-phosphate (15-methyl-hexadecanoyl, iso-C17) → CDP-1,2-diisoheptadecanoylglycerol (15-methyl-hexadecanoyl, iso-C17) + Diphosphate in the cytosol. isoheptadecanoyl-phosphatidate cytidylyltransferase (EC 2.7.7.41), encoded by WP_002359680.1 or HMPREF1344_RS09190.
- CDP-1,2-diisoheptadecanoylglycerol (15-methyl-hexadecanoyl, iso-C17) + Glycerol 3-phosphate → CMP + H+ + Phosphatidylglycerophosphate (15-methyl-hexadecanoyl, iso-C17) in the cytosol. isoheptadecanoyl-CDPdiacylglycerolsn-glycerol-3-phosphate 3-phosphatidyltransferase (EC 2.7.8.5), encoded by WP_002365382.1 or HMPREF1344_RS10315.
- H2O + Phosphatidylglycerophosphate (15-methyl-hexadecanoyl, iso-C17) → Phosphatidylglycerol (15-methyl-hexadecanoyl, iso-C17) + phosphate in the cytosol. isoheptadecanoyl-Phosphatidylglycerophosphate phosphohydrolase (EC 3.1.3.27), encoded by WP_002355457.1.
- CDP-1,2-diisoheptadecanoylglycerol (15-methyl-hexadecanoyl, iso-C17) + L-serine → CMP + H+ + Phosphatidylserine (15-methyl-hexadecanoyl, iso-C17) in the cytosol. isoheptadecanoyl-CDPdiacylglycerol-serine O-phosphatidyltransferase (EC 2.7.8.8), no gene assigned.
- H+ + Phosphatidylserine (15-methyl-hexadecanoyl, iso-C17) → CO2 + Phosphatidylethanolamine (15-methyl-hexadecanoyl, iso-C17) in the cytosol. isoheptadecanoyl-phosphatidylserine decarboxylase (EC 4.1.1.65), no gene assigned.
- H2O + 1,2-diisoheptadecanoyl-sn-glycerol 3-phosphate (15-methyl-hexadecanoyl, iso-C17) → 1,2-Diisoheptadecanoyl-sn-glycerol + phosphate in the cytosol. isoheptadecanoyl-phosphatidic acid phosphatase (EC 3.1.3.4), no gene assigned.
- 1,2-Diisoheptadecanoyl-sn-glycerol + ATP → ADP + H+ + 1,2-diisoheptadecanoyl-sn-glycerol 3-phosphate (15-methyl-hexadecanoyl, iso-C17) in the cytosol. isoheptadecanoyl-Diacylglycerol kinase (EC 2.7.1.107), encoded by WP_002419467.1 or WP_002419423.1 or HMPREF1344_RS14675 or WP_002383001.1.
- CTP + Glycerol 3-phosphate + H+ → CDPglycerol + Diphosphate in the cytosol. glycerol-3-phosphate cytidylyltransferase (EC 2.7.7.39), encoded by HMPREF1344_RS04365 or WP_010715108.1.
- Glycerol 3-phosphate + NAD+ ⇌ Dihydroxyacetone phosphate + H+ + NADH in the cytosol. Glycerol-3-Phosphate Dehydrogenase (NAD) (EC 1.1.1.94), encoded by HMPREF1344_RS15700 or HMPREF1344_RS15700.
- Dihydroxyacetone phosphate + H2O → glycerone + phosphate in the cytosol. Alkaline Phosphatase (EC 3.1.3.1), encoded by HMPREF1344_RS06290 or WP_002419885.1 or WP_010816790.1.
- Glycerol 3-phosphate + NADP+ → Dihydroxyacetone phosphate + H+ + NADPH in the cytosol. glycerol-3-phosphate dehydrogenase (NADP) (EC 1.1.1.94), encoded by HMPREF1344_RS15700 or HMPREF1344_RS15700.
- Glycerol 3-phosphate + O2 → Dihydroxyacetone phosphate + Hydrogen peroxide in the cytosol. glycerol 3 phosphate oxidase (EC 1.1.3.21), encoded by HMPREF1344_RS13290 or WP_002419928.1.
- Glycerophosphodiester + H2O ⇌ Glycerol 3-phosphate + H+ + alcohol in the cytosol. Glycerophosphodiester glycerophosphohydrolase, encoded by WP_002382728.1.
- N-Acyl-L-amino acid + H2O ⇌ R total + H+ + L-2-Amino acid in the cytosol. N-Acyl-L-amino-acid amidohydrolase, encoded by WP_033591618.1.
- CTP + D-Fructose 6-phosphate ⇌ CDP + D-Fructose 1,6-bisphosphate + H+ in the cytosol. CTP:D-fructose-6-phosphate 1-phosphotransferase, encoded by HMPREF1344_RS14225.
- 1,2-Diacyl-sn-glycerol (didodecanoyl, n-C12:0) + ATP → ADP + H+ + 1,2-didodecanoyl-sn-glycerol 3-phosphate in the cytosol. diacylglycerol kinase (n-C12:0) (EC 2.7.1.107), encoded by WP_002383001.1 or WP_002419467.1 or WP_002419423.1 or HMPREF1344_RS14675.
- 1,2-Diacyl-sn-glycerol (ditetradecanoyl, n-C14:0) + ATP → ADP + H+ + 1,2-ditetradecanoyl-sn-glycerol 3-phosphate in the cytosol. diacylglycerol kinase (n-C14:0) (EC 2.7.1.107), encoded by WP_002383001.1 or WP_002419467.1 or WP_002419423.1 or HMPREF1344_RS14675.
- 1,2-Diacyl-sn-glycerol (ditetradec-7-enoyl, n-C14:1) + ATP → ADP + H+ + 1,2-ditetradec-7-enoyl-sn-glycerol 3-phosphate in the cytosol. diacylglycerol kinase (n-C14:1) (EC 2.7.1.107), encoded by WP_002383001.1 or WP_002419467.1 or WP_002419423.1 or HMPREF1344_RS14675.
- 1,2-Diacyl-sn-glycerol (dihexadecanoyl, n-C16:0) + ATP → ADP + H+ + 1,2-dihexadecanoyl-sn-glycerol 3-phosphate in the cytosol. diacylglycerol kinase (n-C16:0) (EC 2.7.1.107), encoded by WP_002419467.1 or WP_002419423.1 or HMPREF1344_RS14675 or WP_002383001.1.
- 1,2-Diacyl-sn-glycerol (dihexadec-9-enoyl, n-C16:1) + ATP → ADP + H+ + 1,2-dihexadec-9-enoyl-sn-glycerol 3-phosphate in the cytosol. diacylglycerol kinase (n-C16:1) (EC 2.7.1.107), encoded by WP_002383001.1 or WP_002419467.1 or HMPREF1344_RS14675 or WP_002419423.1.
- 1,2-Diacyl-sn-glycerol (dioctadec-11-enoyl, n-C18:1) + ATP → ADP + H+ + 1,2-dioctadec-11-enoyl-sn-glycerol 3-phosphate in the cytosol. diacylglycerol kinase (n-C18:1) (EC 2.7.1.107), encoded by WP_002419467.1 or HMPREF1344_RS14675 or WP_002419423.1 or WP_002383001.1.
- (2-Aminoethyl)phosphonate + CTP + H+ → CMP-2-aminoethylphosphonate + Diphosphate in the cytosol. Ethanolamine-Phosphate Cytidylyltransferase (EC 2.7.7.14), encoded by HMPREF1344_RS07240.
- Glycerol 1,2-cyclic phosphate + H2O ⇌ DL-Glyceryl 1-phosphate in the cytosol. Glycerol 1,2-cyclic phosphate 2-glycerophosphohydrolase, encoded by WP_002382728.1.
- sn-Glycero-3-phosphocholine + H2O → Choline + Glycerol 3-phosphate + H+ in the cytosol. Glycerophosphodiester Phosphodiesterase (Glycerophosphocholine) (EC 3.1.4.2, 3.1.4.46), encoded by (HMPREF1344_RS14445 or WP_010827565.1 or WP_002420071.1 or HMPREF1344_RS11355 or WP_002419920.1 or HMPREF1344_RS15115 or HMPREF1344_RS13195) or WP_002382728.1.
- Choline + NADP+ ⇌ betaine aldehyde + H+ + NADPH in the cytosol. Choline dehydrogenase (NADP), encoded by HMPREF1344_RS13005 or HMPREF1344_RS06935 or WP_002419614.1 or WP_002420173.1 or HMPREF1344_RS16250.
- ATP + Choline → ADP + choline phosphate(1-) + H+ in the cytosol. Choline Kinase (EC 2.7.1.32), encoded by WP_002383342.1 or HMPREF1344_RS06915.
- 1,2-Dianteisopentadecanoyl-sn-glycerol + ATP → ADP + H+ + 1,2-dianteisopentadecanoyl-sn-glycerol 3-phosphate (12-methyl-tetradecanoyl, anteiso-C15) in the cytosol. anteisopentadecanoyl-Diacylglycerol kinase (EC 2.7.1.107), encoded by WP_002419467.1 or WP_002419423.1 or HMPREF1344_RS14675 or WP_002383001.1.
- 1,2-Diisohexadecanoyl-sn-glycerol + ATP → ADP + H+ + 1,2-diisohexadecanoyl-sn-glycerol 3-phosphate (14-methyl-pentadecanoyl, iso-C16) in the cytosol. isohexadecanoyl-Diacylglycerol kinase (EC 2.7.1.107), encoded by WP_002383001.1 or HMPREF1344_RS14675 or WP_002419423.1 or WP_002419467.1.
- 1,2-Diisopentadecanoyl-sn-glycerol + ATP → ADP + H+ + 1,2-diisopentadecanoyl-sn-glycerol 3-phosphate (13-methyl-tetradecanoyl, iso-C15) in the cytosol. isopentadecanoyl-Diacylglycerol kinase (EC 2.7.1.107), encoded by HMPREF1344_RS14675 or WP_002419423.1 or WP_002419467.1 or WP_002383001.1.
- 1,2-Diisotetradecanoyl-sn-glycerol + ATP → ADP + H+ + 1,2-diisotetradecanoyl-sn-glycerol 3-phosphate (12-methyl-tridecanoyl, iso-C14) in the cytosol. isotetradecanoyl-Diacylglycerol kinase (EC 2.7.1.107), encoded by WP_002383001.1 or WP_002419423.1 or HMPREF1344_RS14675 or WP_002419467.1.
- 2-Acyl-Sn-Glycero-3-Phosphocholine ⇌ lysophosphatidylcholine in the cytosol. Lysolecithin 2,3-acylmutase, encoded by HMPREF1344_RS14615 or WP_002356936.1 or HMPREF1344_RS13895 or HMPREF1344_RS11315.
- 1-Acyl-sn-glycero-3-phosphoethanolamine (n-C12:0) + H2O → laurate + sn-Glycero-3-phosphoethanolamine + H+ in the cytosol. Lysophospholipase L1 (2-acylglycerophosphoethanolamine, n-C12:0) (EC 3.1.1.5), encoded by HMPREF1344_RS07790.
- sn-Glycero-3-phosphoethanolamine + H2O → Ethanolamine + Glycerol 3-phosphate + H+ in the cytosol. Glycerophosphodiester phosphodiesterase (Glycerophosphoethanolamine) (EC 3.1.4.46), encoded by (HMPREF1344_RS15115 or HMPREF1344_RS13195 or WP_002419920.1 or HMPREF1344_RS11355 or WP_010827565.1 or WP_002420071.1 or HMPREF1344_RS14445) or WP_002382728.1.
- 1-Acyl-sn-glycero-3-phosphoethanolamine (n-C14:0) + H2O → sn-Glycero-3-phosphoethanolamine + H+ + tetradecanoate (n-C14:0) in the cytosol. Lysophospholipase L1 (2-acylglycerophosphoethanolamine, n-C14:0) (EC 3.1.1.5), encoded by HMPREF1344_RS07790.
- 1-Acyl-sn-glycero-3-phosphoethanolamine (n-C14:1) + H2O → sn-Glycero-3-phosphoethanolamine + H+ + tetradecenoate (n-C14:1) in the cytosol. Lysophospholipase L1 (2-acylglycerophosphoethanolamine, n-C14:1) (EC 3.1.1.5), encoded by HMPREF1344_RS07790.
- 1-Acyl-sn-glycero-3-phosphoethanolamine (n-C16:0) + H2O → sn-Glycero-3-phosphoethanolamine + H+ + Hexadecanoate (n-C16:0) in the cytosol. Lysophospholipase L1 (2-acylglycerophosphoethanolamine, n-C16:0) (EC 3.1.1.5), encoded by HMPREF1344_RS07790.
- 1-Acyl-sn-glycero-3-phosphoethanolamine (n-C16:1) + H2O → sn-Glycero-3-phosphoethanolamine + H+ + Hexadecenoate (n-C16:1) in the cytosol. Lysophospholipase L1 (2-acylglycerophosphoethanolamine, n-C16:1) (EC 3.1.1.5), encoded by HMPREF1344_RS07790.
- 1-Acyl-sn-glycero-3-phosphoethanolamine (n-C18:0) + H2O → sn-Glycero-3-phosphoethanolamine + H+ + octadecanoate (n-C18:0) in the cytosol. Lysophospholipase L1 (2-acylglycerophosphoethanolamine, n-C18:0) (EC 3.1.1.5), encoded by HMPREF1344_RS07790.
- 1-Acyl-sn-glycero-3-phosphoethanolamine (n-C18:1) + H2O → sn-Glycero-3-phosphoethanolamine + H+ + octadecenoate (n-C18:1) in the cytosol. Lysophospholipase L1 (2-acylglycerophosphoethanolamine, n-C18:1) (EC 3.1.1.5), encoded by HMPREF1344_RS07790.
- 1-Acyl-sn-glycero-3-phosphoglycerol (n-C12:0) + H2O → laurate + Glycerophosphoglycerol + H+ in the cytosol. Lysophospholipase L1 (2-acylglycerophosphoglycerol, n-C12:0) (EC 3.1.1.5), encoded by HMPREF1344_RS07790.
- Glycerophosphoglycerol + H2O → Glycerol 3-phosphate + Glycerol + H+ in the cytosol. Glycerophosphodiester phosphodiesterase (Glycerophosphoglycerol) (EC 3.1.4.46), encoded by WP_002419920.1 or HMPREF1344_RS15115 or HMPREF1344_RS13195 or HMPREF1344_RS11355 or WP_002420071.1 or WP_010827565.1 or HMPREF1344_RS14445.
- 1-Acyl-sn-glycero-3-phosphoglycerol (n-C14:0) + H2O → Glycerophosphoglycerol + H+ + tetradecanoate (n-C14:0) in the cytosol. Lysophospholipase L1 (2-acylglycerophosphoglycerol, n-C14:0) (EC 3.1.1.5), encoded by HMPREF1344_RS07790.
- 1-Acyl-sn-glycero-3-phosphoglycerol (n-C14:1) + H2O → Glycerophosphoglycerol + H+ + tetradecenoate (n-C14:1) in the cytosol. Lysophospholipase L1 (2-acylglycerophosphoglycerol, n-C14:1) (EC 3.1.1.5), encoded by HMPREF1344_RS07790.
- 1-Acyl-sn-glycero-3-phosphoglycerol (n-C16:0) + H2O → Glycerophosphoglycerol + H+ + Hexadecanoate (n-C16:0) in the cytosol. Lysophospholipase L1 (2-acylglycerophosphoglycerol, n-C16:0) (EC 3.1.1.5), encoded by HMPREF1344_RS07790.
- 1-Acyl-sn-glycero-3-phosphoglycerol (n-C16:1) + H2O → Glycerophosphoglycerol + H+ + Hexadecenoate (n-C16:1) in the cytosol. Lysophospholipase L1 (2-acylglycerophosphoglycerol, n-C16:1) (EC 3.1.1.5), encoded by HMPREF1344_RS07790.
- 1-Acyl-sn-glycero-3-phosphoglycerol (n-C18:0) + H2O → Glycerophosphoglycerol + H+ + octadecanoate (n-C18:0) in the cytosol. Lysophospholipase L1 (2-acylglycerophosphoglycerol, n-C18:0) (EC 3.1.1.5), encoded by HMPREF1344_RS07790.
- 1-Acyl-sn-glycero-3-phosphoglycerol (n-C18:1) + H2O → Glycerophosphoglycerol + H+ + octadecenoate (n-C18:1) in the cytosol. Lysophospholipase L1 (2-acylglycerophosphoglycerol, n-C18:1) (EC 3.1.1.5), encoded by HMPREF1344_RS07790.
- 2-dodecanoyl-sn-glycerol 3-phosphate + H2O → laurate + Glycerol 3-phosphate + 2 H+ in the cytosol. Lysophospholipase L2 (2-acylglycerophosphotidate, n-C12:0) (EC 3.1.1.5), encoded by HMPREF1344_RS07790.
- 2-tetradecanoyl-sn-glycerol 3-phosphate + H2O → Glycerol 3-phosphate + 2 H+ + tetradecanoate (n-C14:0) in the cytosol. Lysophospholipase L2 (2-acylglycerophosphotidate, n-C14:0) (EC 3.1.1.5), encoded by HMPREF1344_RS07790.
- 2-tetradec-7-enoyl-sn-glycerol 3-phosphate + H2O → Glycerol 3-phosphate + 2 H+ + tetradecenoate (n-C14:1) in the cytosol. Lysophospholipase L2 (2-acylglycerophosphotidate, n-C14:1) (EC 3.1.1.5), encoded by HMPREF1344_RS07790.
- 2-hexadecanoyl-sn-glycerol 3-phosphate + H2O → Glycerol 3-phosphate + 2 H+ + Hexadecanoate (n-C16:0) in the cytosol. Lysophospholipase L2 (2-acylglycerophosphotidate, n-C16:0) (EC 3.1.1.5), encoded by HMPREF1344_RS07790.
- 2-hexadec-9-enoyl-sn-glycerol 3-phosphate + H2O → Glycerol 3-phosphate + 2 H+ + Hexadecenoate (n-C16:1) in the cytosol. Lysophospholipase L2 (2-acylglycerophosphotidate, n-C16:1) (EC 3.1.1.5), encoded by HMPREF1344_RS07790.
- 2-octadecanoyl-sn-glycerol 3-phosphate + H2O → Glycerol 3-phosphate + 2 H+ + octadecanoate (n-C18:0) in the cytosol. Lysophospholipase L2 (2-acylglycerophosphotidate, n-C18:0) (EC 3.1.1.5), encoded by HMPREF1344_RS07790.
- 2-octadec-11-enoyl-sn-glycerol 3-phosphate + H2O → Glycerol 3-phosphate + 2 H+ + octadecenoate (n-C18:1) in the cytosol. Lysophospholipase L2 (2-acylglycerophosphotidate, n-C18:1) (EC 3.1.1.5), encoded by HMPREF1344_RS07790.
- 2-Acyl-sn-glycero-3-phosphoethanolamine (n-C12:0) + H2O → laurate + sn-Glycero-3-phosphoethanolamine + H+ in the cytosol. Lysophospholipase L2 (2-acylglycerophosphoethanolamine, n-C12:0) (EC 3.1.1.5), encoded by HMPREF1344_RS07790.
- 2-Acyl-sn-glycero-3-phosphoethanolamine (n-C14:0) + H2O → sn-Glycero-3-phosphoethanolamine + H+ + tetradecanoate (n-C14:0) in the cytosol. Lysophospholipase L2 (2-acylglycerophosphoethanolamine, n-C14:0) (EC 3.1.1.5), encoded by HMPREF1344_RS07790.
- 2-Acyl-sn-glycero-3-phosphoethanolamine (n-C14:1) + H2O → sn-Glycero-3-phosphoethanolamine + H+ + tetradecenoate (n-C14:1) in the cytosol. Lysophospholipase L2 (2-acylglycerophosphoethanolamine, n-C14:1) (EC 3.1.1.5), encoded by HMPREF1344_RS07790.
- 2-Acyl-sn-glycero-3-phosphoethanolamine (n-C16:0) + H2O → sn-Glycero-3-phosphoethanolamine + H+ + Hexadecanoate (n-C16:0) in the cytosol. Lysophospholipase L2 (2-acylglycerophosphoethanolamine, n-C16:0) (EC 3.1.1.5), encoded by HMPREF1344_RS07790.
- 2-Acyl-sn-glycero-3-phosphoethanolamine (n-C16:1) + H2O → sn-Glycero-3-phosphoethanolamine + H+ + Hexadecenoate (n-C16:1) in the cytosol. Lysophospholipase L2 (2-acylglycerophosphoethanolamine, n-C16:1) (EC 3.1.1.5), encoded by HMPREF1344_RS07790.
- 2-Acyl-sn-glycero-3-phosphoethanolamine (n-C18:0) + H2O → sn-Glycero-3-phosphoethanolamine + H+ + octadecanoate (n-C18:0) in the cytosol. Lysophospholipase L2 (2-acylglycerophosphoethanolamine, n-C18:0) (EC 3.1.1.5), encoded by HMPREF1344_RS07790.
- 2-Acyl-sn-glycero-3-phosphoethanolamine (n-C18:1) + H2O → sn-Glycero-3-phosphoethanolamine + H+ + octadecenoate (n-C18:1) in the cytosol. Lysophospholipase L2 (2-acylglycerophosphoethanolamine, n-C18:1) (EC 3.1.1.5), encoded by HMPREF1344_RS07790.
- 2-Acyl-sn-glycero-3-phosphoglycerol (n-C12:0) + H2O → laurate + Glycerophosphoglycerol + H+ in the cytosol. Lysophospholipase L2 (2-acylglycerophosphoglycerol, n-C12:0) (EC 3.1.1.5), encoded by HMPREF1344_RS07790.
- 2-Acyl-sn-glycero-3-phosphoglycerol (n-C14:0) + H2O → Glycerophosphoglycerol + H+ + tetradecanoate (n-C14:0) in the cytosol. Lysophospholipase L2 (2-acylglycerophosphoglycerol, n-C14:0) (EC 3.1.1.5), encoded by HMPREF1344_RS07790.
- 2-Acyl-sn-glycero-3-phosphoglycerol (n-C14:1) + H2O → Glycerophosphoglycerol + H+ + tetradecenoate (n-C14:1) in the cytosol. Lysophospholipase L2 (2-acylglycerophosphoglycerol, n-C14:1) (EC 3.1.1.5), encoded by HMPREF1344_RS07790.
- 2-Acyl-sn-glycero-3-phosphoglycerol (n-C16:0) + H2O → Glycerophosphoglycerol + H+ + Hexadecanoate (n-C16:0) in the cytosol. Lysophospholipase L2 (2-acylglycerophosphoglycerol, n-C16:0) (EC 3.1.1.5), encoded by HMPREF1344_RS07790.
- 2-Acyl-sn-glycero-3-phosphoglycerol (n-C16:1) + H2O → Glycerophosphoglycerol + H+ + Hexadecenoate (n-C16:1) in the cytosol. Lysophospholipase L2 (2-acylglycerophosphoglycerol, n-C16:1) (EC 3.1.1.5), encoded by HMPREF1344_RS07790.
- 2-Acyl-sn-glycero-3-phosphoglycerol (n-C18:0) + H2O → Glycerophosphoglycerol + H+ + octadecanoate (n-C18:0) in the cytosol. Lysophospholipase L2 (2-acylglycerophosphoglycerol, n-C18:0) (EC 3.1.1.5), encoded by HMPREF1344_RS07790.
- 2-Acyl-sn-glycero-3-phosphoglycerol (n-C18:1) + H2O → Glycerophosphoglycerol + H+ + octadecenoate (n-C18:1) in the cytosol. Lysophospholipase L2 (2-acylglycerophosphoglycerol, n-C18:1) (EC 3.1.1.5), encoded by HMPREF1344_RS07790.
- N-methylethanolaminium phosphate(1-) + CTP + H+ ⇌ CDP-N-methylethanolamine + Diphosphate in the cytosol. CTP:N-methylethanolamine-phosphate cytidylyltransferase, encoded by WP_002419736.1 or WP_002419739.1 or HMPREF1344_RS11395.
- CTP + O-phosphonatoethanaminium(1-) + H+ → CDP-ethanolamine(1-) + Diphosphate in the cytosol. Phosphoethanolamine Cytidyltransferase (EC 2.7.7.14), encoded by HMPREF1344_RS07240.
- 1-alkyl 2-acylglycerol + CDP-ethanolamine(1-) + H+ → 1-alkyl 2-acylglycerol 3-phosphoethanolamine + CMP + H2O in the cytosol. Alkyl Acylglycerol Phosphoethanolamine Transferase, encoded by WP_002419341.1 or HMPREF1344_RS06400.